Galactose metabolism in Latilactobacillus graminis DSM 20719
Subsystem of Lactobacillus graminis DSM 20719 (Tjmoutinho/Lactobacillus), a genome-scale metabolic model of Latilactobacillus graminis DSM 20719. It holds 9 reactions and 10 genes.
The model file names no subsystems; reactions are grouped by the subsystem or pathway that their identifiers have in BiGG, VMH, KEGG or MetaCyc, so a group may be only a fragment of its pathway.

- UTP + D-Tagatose 6-phosphate ⇌ UDP + H+ + D-Tagatose 1,6-biphosphate in the cytosol. UTP:D-Tagatose 6-phosphate 1-phosphotransferase (EC 2.7.1.11), encoded by 1423752_._3_._peg_._648.
- CTP + D-Tagatose 6-phosphate ⇌ H+ + CDP + D-Tagatose 1,6-biphosphate in the cytosol. CTP:D-Tagatose 6-phosphate 1-phosphotransferase (EC 2.7.1.11), encoded by 1423752_._3_._peg_._648.
- ATP + D-Tagatose 6-phosphate ⇌ ADP + H+ + D-Tagatose 1,6-biphosphate in the cytosol. ATP:D-tagatose-6-phosphate 1-phosphotransferase (EC 2.7.1.11, 2.7.1.144, 2.7.1.56), encoded by 1423752_._3_._peg_._1401 or 1423752_._3_._peg_._1386 or 1423752_._3_._peg_._648 or 1423752_._3_._peg_._1356.
- ITP + D-Tagatose 6-phosphate ⇌ H+ + IDP + D-Tagatose 1,6-biphosphate in the cytosol. ITP:D-Tagatose 6-phosphate 1-phosphotransferase (EC 2.7.1.11), encoded by 1423752_._3_._peg_._648.
- UDP-glucose ⇌ UDP-galactose in the cytosol. UDPglucose 4-epimerase (EC 5.1.3.2), encoded by 1423752_._3_._peg_._1141 or 1423752_._3_._peg_._1357 or 1423752_._3_._peg_._4.
- UDP-galactose ⇌ UDP-D-galacto-1,4-furanose in the cytosol. UDP-D-galactopyranose furanomutase (EC 5.4.99.9), encoded by 1423752_._3_._peg_._1635.
- UTP + D-Galactose 1-phosphate ⇌ PPi + UDP-galactose in the cytosol. UTP:alpha-D-galactose-1-phosphate uridylyltransferase (EC 2.7.7.10), encoded by 1423752_._3_._peg_._1482.
- H2O + Sucrose → D-Glucose + D-Fructose in the cytosol. sucrose glucohydrolase (EC 3.2.1.10, 3.2.1.20, 3.2.1.48), encoded by 1423752_._3_._peg_._721.
- ATP + Galactose ⇌ ADP + H+ + D-Galactose 1-phosphate in the cytosol. ATP:D-galactose 1-phosphotransferase (EC 2.7.1.6), encoded by 1423752_._3_._peg_._1356.

Genes: 1423752_._3_._peg_._648, 1423752_._3_._peg_._1401, 1423752_._3_._peg_._1386, 1423752_._3_._peg_._1356, 1423752_._3_._peg_._1141, 1423752_._3_._peg_._1357, 1423752_._3_._peg_._4, 1423752_._3_._peg_._721, 1423752_._3_._peg_._1635, 1423752_._3_._peg_._1482